Akkermansia (TobyL98/RP2_gutFBA): Energy metabolism
Organism: Akkermansia muciniphila ATCC BAA-835
7 reactions and 28 genes.

reaction | equation | compartment | EC | gene rule | PMID
ATPS4: ATP synthase (four protons for one ATP) | 4 H+ [extracellular space] + phosphate [cytosol] + ADP [cytosol] => 3 H+ [cytosol] + H2O [cytosol] + ATP [cytosol] | several | - | 349741.23.peg.587 and 349741.23.peg.585 and 349741.23.peg.586 and 349741.23.peg.582 and 349741.23.peg.583 and 349741.23.peg.584 and 349741.23.peg.588 and 349741.23.peg.581 | -
CYTBD: cytochrome oxidase bd (ubiquinol-8: 2 protons) | 2 H+ [cytosol] + 0.5 O2 [cytosol] + Ubiquinol-8 [cytosol] => H2O [cytosol] + 2 H+ [extracellular space] + Ubiquinone-8 [cytosol] | several | - | (349741.23.peg.2005 and 349741.23.peg.2004) or (349741.23.peg.1161) | -
HYD1: hydrogenase (ubiquinone-8: 2 protons) | 2 H+ [cytosol] + Ubiquinone-8 [cytosol] + Hydrogen [cytosol] => 2 H+ [extracellular space] + Ubiquinol-8 [cytosol] | several | - | (349741.23.peg.2534 and 349741.23.peg.2533) or (349741.23.peg.2005 and 349741.23.peg.2535) | -
HYD3: Hydrogenase (Demethylmenaquinone-8: 2 protons) | 2-Demethylmenaquinone 8 + Hydrogen => 2-Demethylmenaquinol 8 | cytosol | 1.18.99.1 | 349741.23.peg.2534 and 349741.23.peg.2533 | -
NADH6: NADH dehydrogenase (ubiquinone-8 & 3.5 protons) | 4.5 H+ [cytosol] + NADH [cytosol] + Ubiquinone-8 [cytosol] => 3.5 H+ [extracellular space] + NAD+ [cytosol] + Ubiquinol-8 [cytosol] | several | 1.6.5.3 | 349741.23.peg.1904 and 349741.23.peg.1903 and 349741.23.peg.1905 and 349741.23.peg.1901 and 349741.23.peg.1910 and 349741.23.peg.1907 and 349741.23.peg.2568 and 349741.23.peg.1906 and 349741.23.peg.1902 and 349741.23.peg.1909 and 349741.23.peg.1908 and 349741.23.peg.2569 and 349741.23.peg.1838 and 349741.23.peg.1911 | -
CYTBD2: cytochrome oxidase bd (menaquinol-8: 2 protons) | 2 H+ [cytosol] + Menaquinol 8 [cytosol] + 0.5 O2 [cytosol] => H2O [cytosol] + 2 H+ [extracellular space] + Menaquinone 8 [cytosol] | several | - | 349741.23.peg.2005 or 349741.23.peg.1161 or 349741.23.peg.2004 | -
HYD2: Hydrogenase (menaquinone8: 2 protons) | 2 H+ [cytosol] + Menaquinone 8 [cytosol] + Hydrogen [cytosol] => 2 H+ [extracellular space] + Menaquinol 8 [cytosol] | several | - | 349741.23.peg.2534 and 349741.23.peg.2533 | -